Propanoate metabolism in Lachnoclostridium nov ERR1204033
Subsystem of AGORA2 Lachnoclostridium nov ERR1204033, a genome-scale metabolic model of Lachnoclostridium nov ERR1204033, version 2.01. It holds 4 reactions and 11 genes.
Reactions are grouped by the subsystem they have in other AGORA2 strains.

reaction | equation | compartment | EC | gene rule | PMID
AACOAT: Acetoacetyl Coenzyme A:Acetate Coa-Transferase | Acetoacetate + ATP + CoA → Acetoacetyl-CoA + AMP + Diphosphate | cytoplasm | 6.2.1.16 | (ERR1204033.contigs.RAST.CDS.941 or ERR1204033.contigs.RAST.CDS.2399 or ERR1204033.contigs.RAST.CDS.473) and unknown gene | -
OBTFL: 2-Oxobutanoate formate lyase | 2-Oxobutanoate + CoA → Formate + Propanoyl-CoA | cytoplasm | 2.3.1.54 | ERR1204033.contigs.RAST.CDS.2576 or ERR1204033.contigs.RAST.CDS.1678 or ERR1204033.contigs.RAST.CDS.2137 or ERR1204033.contigs.RAST.CDS.2975 or ERR1204033.contigs.RAST.CDS.1286 or ERR1204033.contigs.RAST.CDS.1131 | -
PTA2: Phosphate acetyltransferase | phosphate + Propanoyl-CoA → CoA + Propanoyl phosphate | cytoplasm | 2.3.1.8 | ERR1204033.contigs.RAST.CDS.3086 | -
PPAKr: Propionate kinase | ADP + Propanoyl phosphate ⇌ ATP + Propionate | cytoplasm | 2.7.2.1 | ERR1204033.contigs.RAST.CDS.3087 | -